Generated from BioCyc Pathway/Genome Database (SystemsBioinformatics/pub-data): L-cysteine biosynthesis VII (from S-sulfo-L-cysteine)
Organism: Pseudomonas putida KT2440
3 reactions and 1 gene.

1. O3-Acetyl-L-serine acetate-lyase (adding hydrogen sulfide) (SULFOCYS-RXN), EC 2.5.1.-
   O-acetyl-L-serine + thiosulfate <=> S-sulfo-L-cysteine + acetate + H+  (CCO-CYTOSOL)
   Genes: PP_1654
   Note: BIOCYC: SULFOCYS-RXN

2. RXN-18586-SULFO-CYSTEINE/Reduced-NrdH-Proteins//CYS/SO3/Oxidized-NrdH-Proteins/PROTON.76.
   a reduced NrdH glutaredoxin-like protein + S-sulfo-L-cysteine => an oxidized NrdH glutaredoxin-like protein + L-cysteine + sulfite + H+  (CCO-CYTOSOL)
   Note: BIOCYC: RXN-18586

3. RXN-18586
   a reduced glutaredoxin + S-sulfo-L-cysteine => an oxidized glutaredoxin + L-cysteine + sulfite + H+  (CCO-CYTOSOL)
   Note: BIOCYC: RXN-18586